One subsystem of The Consensus Genome-Scale Metabolic Model of Yeast (hongzhonglu/yeast_GEM_multi_omics_analysis), a genome-scale metabolic model of Saccharomyces cerevisiae S288C: 3 reactions and 7 genes.

1. enolase, EC 4.2.1.11
   2-phospho-D-glyceric acid ⇌ H2O + phosphoenolpyruvate  (cytoplasm)
   Genes: ERR2 [YPL281C] or ENO1 [YGR254W] or ENO2 [YHR174W] or ERR3 [YMR323W] or ERR1 [YOR393W]

2. phosphofructokinase, EC 2.7.1.11
   ATP + D-fructose 6-phosphate → ADP + D-fructose 1,6-bisphosphate + H+  (cytoplasm)
   Genes: PFK2 [YMR205C] or (PFK1 [YGR240C] and PFK2 [YMR205C])

3. phosphofructokinase (s7p), EC 2.7.1.11
   ATP + sedoheptulose 7-phosphate → ADP + H+ + sedoheptulose 1,7-bisphosphate  (cytoplasm)
   Genes: PFK2 [YMR205C] or (PFK1 [YGR240C] and PFK2 [YMR205C])

Genes: ERR2, ENO1, ENO2, ERR3, ERR1, PFK2, PFK1

Subsystem: RNA degradation